1496.3079.PATRIC.KEGGprot.bhi (csbl/cdifficile_diet_interactions): Glycolysis / Gluconeogenesis
Organism: an organism or community that the file does not name
28 reactions and 66 genes.
The model file names no subsystems; reactions are grouped by the subsystem or pathway that their identifiers have in BiGG, VMH, KEGG or MetaCyc, so a group may be only a fragment of its pathway.
Identifiers like cdf:CD630_30300 are KEGG genes, often of other species, which seem to stand in for this genome's matching genes.

- ALPHA-D-GLUCOSE + Protein N-pros-phosphohistidine ⇌ 6-O-phosphonato-alpha-D-glucopyranose + Protein histidine in the cytosol. Protein-N(pai)-phosphohistidine:sugar N(pai)-phosphotransferase (EC 2.7.1.69), encoded by cdf:CD630_30300 or vta:B1055 or cdf:CD630_25100 or cdf:CD630_26670 or cdf:CD630_25120 or cdf:CD630_30270 or pdc:CDIF630_03341 or cdf:CD630_31030.
- Salicin + Protein N-pros-phosphohistidine ⇌ Salicin-6P + Protein histidine in the cytosol. Protein-N(pai)-phosphohistidine:sugar N(pai)-phosphotransferase (EC 2.7.1.69), encoded by cdf:CD630_25120 or cdf:CD630_30270 or sod:Sant_P0089 or pdc:CDIF630_03341 or cdf:CD630_31030.
- Salicin-6P + H2O ⇌ Saligenin + beta-D-Glucose 6-phosphate in the cytosol. Salicin 6-phosphate glucohydrolase (EC 3.2.1.86), encoded by cdf:CD630_03890 or cdf:CD630_30960 or cdf:CD630_28820 or pste:PSTEL_22655 or cdf:CD630_31360 or cdf:CD630_31150 or cdf:CD630_31240 or cdc:CD196_2871 or cdf:CD630_08180 or cdf:CD630_30950 or cdc:CD196_2927.
- beta-D-Glucose + ATP ⇌ beta-D-Glucose 6-phosphate + ADP + H+ in the cytosol. Glucokinase (EC 2.7.1.1, 2.7.1.2), encoded by cdf:CD630_24590 or pnr:AT302_01195 or aqt:FN924_15425 or myl:C3E77_01360 or vil:CFK37_10350 or mfla:GO485_10425 or upv:EJN92_03410 or plw:D5F53_09795 or bce:BC0441.
- Arbutin-6P + H2O ⇌ Quinol + beta-D-Glucose 6-phosphate in the cytosol. Arbutin 6-phosphate glucohydrolase (EC 3.2.1.86), encoded by cdf:CD630_03890 or cdf:CD630_30960 or cdf:CD630_28820 or pste:PSTEL_22655 or cdf:CD630_31360 or cdf:CD630_31150 or cdf:CD630_31240 or cdc:CD196_2871 or cdf:CD630_08180 or cdf:CD630_30950 or cdc:CD196_2927.
- D-glucose-6-phosphate ⇌ beta-D-Glucose 6-phosphate in the cytosol. Glucose-6-Phosphate Isomerase (EC 5.1.3.15, 5.3.1.9), encoded by cdf:CD630_32850.
- beta-D-Glucose 6-phosphate ⇌ D-fructose-6-phosphate in the cytosol. Glucose-6-Phosphate Isomerase (EC 5.3.1.9), encoded by cdf:CD630_32850.
- Ursin + Protein N-pros-phosphohistidine ⇌ Arbutin-6P + Protein histidine in the cytosol. Protein-N(pai)-phosphohistidine:sugar N(pai)-phosphotransferase (EC 2.7.1.69), encoded by cdf:CD630_25120 or cdf:CD630_30270 or sod:Sant_P0089 or pdc:CDIF630_03341 or cdf:CD630_31030.
- ATP + ALPHA-D-GLUCOSE ⇌ ADP + H+ + 6-O-phosphonato-alpha-D-glucopyranose in the cytosol. ATP:alpha-D-glucose 6-phosphotransferase (EC 2.7.1.1, 2.7.1.2), encoded by cdf:CD630_24590 or pnr:AT302_01195 or aqt:FN924_15425 or myl:C3E77_01360 or vil:CFK37_10350 or mfla:GO485_10425 or upv:EJN92_03410 or plw:D5F53_09795 or bce:BC0441.
- 6-O-phosphonato-alpha-D-glucopyranose ⇌ 6-O-phosphonato-beta-D-fructofuranose in the cytosol. RXN-6182 (EC 5.3.1.9), encoded by cdf:CD630_32850.
- 1,6-di-O-phosphonato-beta-D-fructofuranose + H2O ⇌ Phosphate + 6-O-phosphonato-beta-D-fructofuranose in the cytosol. D-fructose 1,6-diphosphatase (EC 3.1.3.11), encoded by cdf:CD630_11910.
- ATP + 6-O-phosphonato-beta-D-fructofuranose ⇌ ADP + H+ + 1,6-di-O-phosphonato-beta-D-fructofuranose in the cytosol. 6-phosphofructokinase (EC 2.7.1.11), encoded by cdf:CD630_31100 or pdc:CDIF630_03359 or cdf:CD630_33950.
- 1,6-di-O-phosphonato-beta-D-fructofuranose ⇌ Glycerone-phosphate + Glyceraldehyde3-phosphate in the cytosol. 1,6-Diphosphofructose aldolase (EC 4.1.2.13), encoded by cdc:CD196_2932 or cdc:CD196_0388.
- Glyceraldehyde3-phosphate ⇌ Glycerone-phosphate in the cytosol. Triosephosphate Isomerase (EC 5.3.1.1), encoded by cdf:CD630_31720.
- H2O + NADP + Glyceraldehyde3-phosphate ⇌ 3-Phosphoglycerate + NADPH + 2 H+ in the cytosol. D-glyceraldehyde 3-phosphate:NADP+ oxidoreductase (EC 1.2.1.9), encoded by cdf:CD630_05800.
- ATP + 3-Phosphoglycerate ⇌ ADP + 1,3-Bisphospho-D-glycerate in the cytosol. 3-PGK (EC 2.7.2.3), encoded by dsd:GD606_04755 or cdf:CD630_31730.
- NAD + Phosphate + Glyceraldehyde3-phosphate ⇌ 1,3-Bisphospho-D-glycerate + NADH + H+ in the cytosol. 3-phosphoglyceraldehyde dehydrogenase (EC 1.2.1.12, 1.2.1.59), encoded by pdc:CDIF630_01964 or cdf:CD630_31740.
- D-Glucose ⇌ beta-D-Glucose in the cytosol. Aldose 1-epimerase (EC 5.1.3.3), encoded by synp:Syn7502_02178.
- CoA + Pyruvate + 2 Oxidizedferredoxin ⇌ CO2 + Acetyl-CoA + H+ + 2 Reducedferredoxin in the cytosol. pyruvate synthase (EC 1.2.7.-, 1.2.7.1), encoded by pfu:PF1771 or cdf:CD630_01160 or pdc:CDIF630_02431 or cdf:CD630_26820 or cdf:CD630_01170 or pdc:CDIF630_02670 or pdc:CDIF630_02671 or cdf:CD630_21980.
- Dihydrolipoamide + Acetyl-CoA ⇌ CoA + S-Acetyldihydrolipoamide in the cytosol. DIHYDLIPACETRANS-RXN (EC 2.3.1.12), encoded by cdf:CD630_00380.
- ATP + CoA + Acetate ⇌ ADP + Phosphate + Acetyl-CoA in the cytosol. Acetate--Coa Ligase (Adp-Forming) (EC 6.2.1.13), encoded by tgg:A3K92_07265.
- Ethanol + NAD ⇌ NADH + H+ + Acetaldehyde in the cytosol. ALCOHOL-DEHYDROG-RXN (EC 1.1.1.1, 1.1.1.71), encoded by pdc:CDIF630_03291 or cdf:CD630_03340 or toc:Toce_0214 or pdc:CDIF630_03250 or pfu:PF0075.
- Acetaldehyde + H2O + NAD ⇌ NADH + Acetate + 2 H+ in the cytosol. Aldehyde Dehydrogenase, Putative (Aldh) (EC 1.2.1.3, 1.2.1.5), encoded by cdc:CD196_2070.
- 2-Phospho-D-glycerate ⇌ H2O + Phosphoenolpyruvate in the cytosol. 14-3-2-protein (EC 4.2.1.11), encoded by cdf:CD630_31700.
- Oxaloacetate + GTP ⇌ CO2 + GDP + Phosphoenolpyruvate in the cytosol. Gtp:Oxaloacetate Carboxy-Lyase (Adding Gtp;Phosphoenolpyruvate-Forming) (EC 4.1.1.32), encoded by tbm:BK010_04020.
- Glucose-1-phosphate ⇌ D-glucose-6-phosphate in the cytosol. Phosphoglucomutase (EC 5.4.2.2, 5.4.2.5), encoded by salx:SALLE_v1c03860 or cdf:CD630_15770 or cdf:CD630_27800.
- Oxaloacetate + ITP → CO2 + Phosphoenolpyruvate + IDP in the cytosol. Itp:Oxaloacetate Carboxy-Lyase (Adding Itp; Phosphoenolpyruvate-Forming) (EC 4.1.1.32), encoded by tbm:BK010_04020.
- Dihydrolipoamide-E + NAD ⇌ Enzyme N6-(lipoyl)lysine + NADH + H+ in the cytosol. Enzyme N6-(Dihydrolipoyl)Lysine:Nad+ Oxidoreductase; Dihydrolipoyl Dehydrogenase (EC 1.8.1.4), encoded by cdf:CD630_07230 or cdf:CD630_00390.

Genes: cdc:CD196_2070, cdf:CD630_30300, vta:B1055, cdf:CD630_25100, cdf:CD630_26670, cdf:CD630_25120, cdf:CD630_30270, pdc:CDIF630_03341, cdf:CD630_31030, cdf:CD630_11910, cdf:CD630_24590, pnr:AT302_01195, aqt:FN924_15425, myl:C3E77_01360, vil:CFK37_10350, mfla:GO485_10425, upv:EJN92_03410, plw:D5F53_09795, bce:BC0441, synp:Syn7502_02178, cdf:CD630_05800, cdf:CD630_03890, cdf:CD630_30960, cdf:CD630_28820, pste:PSTEL_22655, cdf:CD630_31360, cdf:CD630_31150, cdf:CD630_31240, cdc:CD196_2871, cdf:CD630_08180, cdf:CD630_30950, cdc:CD196_2927, cdf:CD630_31100, pdc:CDIF630_03359, cdf:CD630_33950, cdf:CD630_00380, pdc:CDIF630_01964, cdf:CD630_31740, dsd:GD606_04755, cdf:CD630_31730, pfu:PF1771, cdf:CD630_01160, pdc:CDIF630_02431, cdf:CD630_26820, cdf:CD630_01170, pdc:CDIF630_02670, pdc:CDIF630_02671, cdf:CD630_21980, cdc:CD196_2932, cdc:CD196_0388, pdc:CDIF630_03291, cdf:CD630_03340, toc:Toce_0214, pdc:CDIF630_03250, pfu:PF0075, cdf:CD630_32850, cdf:CD630_31700, salx:SALLE_v1c03860, cdf:CD630_15770, cdf:CD630_27800, sod:Sant_P0089, cdf:CD630_31720, tbm:BK010_04020, cdf:CD630_07230, cdf:CD630_00390, tgg:A3K92_07265